AGORA2 Mycobacterium tuberculosis H37Rv: Glycerophospholipid metabolism (part 1 of 2)
Organism: Mycobacterium tuberculosis H37Rv
160 reactions and 27 genes.
Reactions are grouped by the subsystem they have in other AGORA2 strains.

1. 14-methyl-hexa-decanoyl-ACP[acyl-carrier-protein] transferase, EC 2.3.1.180
   14-methyl-hexa-decanoyl-ACP + CoA <-> acyl carrier protein + fa12coa,Anteiso-C17:0 CoA Anteisoheptadecanoyl-CoA  (cytoplasm)
   Genes: Mycobacterium_tuberculosis_H37Rv.RAST.CDS.2463 or Mycobacterium_tuberculosis_H37Rv.RAST.CDS.1818 or Mycobacterium_tuberculosis_H37Rv.RAST.CDS.1819 or Mycobacterium_tuberculosis_H37Rv.RAST.CDS.2620
   MetaNetX MNXR53361

2. 2-methylbutanoyl-CoA[acyl-carrier-protein] transferase, EC 2.3.1.180
   2-methylbutanoyl-CoA(4-) + acyl carrier protein <-> 2-methylbutanoyl-ACP,2-methylbutyryl-ACP + CoA  (cytoplasm)
   Genes: Mycobacterium_tuberculosis_H37Rv.RAST.CDS.2463 or Mycobacterium_tuberculosis_H37Rv.RAST.CDS.1818 or Mycobacterium_tuberculosis_H37Rv.RAST.CDS.1819 or Mycobacterium_tuberculosis_H37Rv.RAST.CDS.2620
   MetaNetX MNXR53357

3. 12-methyl-tetra-decanoyl-ACP[acyl-carrier-protein] transferase, EC 2.3.1.180
   12-methyl-tetra-decanoyl-ACP + CoA <-> acyl carrier protein + fa4coa,Anteiso-C15:0 CoA Anteisopentadecanoyl-CoA  (cytoplasm)
   Genes: Mycobacterium_tuberculosis_H37Rv.RAST.CDS.2620 or Mycobacterium_tuberculosis_H37Rv.RAST.CDS.1819 or Mycobacterium_tuberculosis_H37Rv.RAST.CDS.1818 or Mycobacterium_tuberculosis_H37Rv.RAST.CDS.2463
   MetaNetX MNXR53360

4. 2-methylpropionyl-CoA[acyl-carrier-protein] transferase, EC 2.3.1.180
   acyl carrier protein + isobutyryl-CoA(4-) <-> 2-methylpropionyl-ACP,isobutyryl-ACP + CoA  (cytoplasm)
   Genes: Mycobacterium_tuberculosis_H37Rv.RAST.CDS.2620 or Mycobacterium_tuberculosis_H37Rv.RAST.CDS.1819 or Mycobacterium_tuberculosis_H37Rv.RAST.CDS.1818 or Mycobacterium_tuberculosis_H37Rv.RAST.CDS.2463
   MetaNetX MNXR53359

5. 14-methyl-pentadecanoyl-ACP[acyl-carrier-protein] transferase, EC 2.3.1.180
   14-methyl-pentadecanoyl-ACP + CoA <-> acyl carrier protein + fa6coa,Iso-C16:0 CoA Isohexadecanoyl-CoA  (cytoplasm)
   Genes: Mycobacterium_tuberculosis_H37Rv.RAST.CDS.1819 or Mycobacterium_tuberculosis_H37Rv.RAST.CDS.2620 or Mycobacterium_tuberculosis_H37Rv.RAST.CDS.2463 or Mycobacterium_tuberculosis_H37Rv.RAST.CDS.1818
   MetaNetX MNXR53365

6. 15-methyl-hexa-decanoyl-ACP[acyl-carrier-protein] transferase, EC 2.3.1.180
   15-methyl-hexa-decanoyl-ACP + CoA <-> acyl carrier protein + fa11coa, Iso-C17:0 CoA Isoheptadecanoyl-CoA  (cytoplasm)
   Genes: Mycobacterium_tuberculosis_H37Rv.RAST.CDS.1818 or Mycobacterium_tuberculosis_H37Rv.RAST.CDS.2463 or Mycobacterium_tuberculosis_H37Rv.RAST.CDS.2620 or Mycobacterium_tuberculosis_H37Rv.RAST.CDS.1819
   MetaNetX MNXR53363

7. 13-methyl-tetra-decanoyl-ACP[acyl-carrier-protein] transferase, EC 2.3.1.180
   13-methyl-tetra-decanoyl-ACP + CoA <-> acyl carrier protein + fa3coa,Iso-C15:0 CoA Isopentadecanoyl-CoA  (cytoplasm)
   Genes: Mycobacterium_tuberculosis_H37Rv.RAST.CDS.1818 or Mycobacterium_tuberculosis_H37Rv.RAST.CDS.2463 or Mycobacterium_tuberculosis_H37Rv.RAST.CDS.2620 or Mycobacterium_tuberculosis_H37Rv.RAST.CDS.1819
   MetaNetX MNXR53362

8. 12-methyl-tridecanoyl-ACP[acyl-carrier-protein] transferase, EC 2.3.1.180
   12-methyl-tridecanoyl-ACP + CoA <-> acyl carrier protein + fa1coa,Iso-C14:0 CoA Isotetradecanoyl-CoA  (cytoplasm)
   Genes: Mycobacterium_tuberculosis_H37Rv.RAST.CDS.1819 or Mycobacterium_tuberculosis_H37Rv.RAST.CDS.2620 or Mycobacterium_tuberculosis_H37Rv.RAST.CDS.2463 or Mycobacterium_tuberculosis_H37Rv.RAST.CDS.1818
   MetaNetX MNXR53364

9. 3-methylbutanoyl-CoA[acyl-carrier-protein] transferase, EC 2.3.1.180
   acyl carrier protein + Isovaleryl-CoA <-> 3-methylbutanoyl-ACP,isovaleryl-ACP + CoA  (cytoplasm)
   Genes: Mycobacterium_tuberculosis_H37Rv.RAST.CDS.1818 or Mycobacterium_tuberculosis_H37Rv.RAST.CDS.2463 or Mycobacterium_tuberculosis_H37Rv.RAST.CDS.2620 or Mycobacterium_tuberculosis_H37Rv.RAST.CDS.1819
   MetaNetX MNXR53358

10. hexadecanoyl-ACP[acyl-carrier-protein] transferase, EC 2.3.1.180
   CoA + Palmitoyl-ACP (n-C16:0ACP) <-> acyl carrier protein + Palmitoyl-CoA (n-C16:0CoA)  (cytoplasm)
   Genes: Mycobacterium_tuberculosis_H37Rv.RAST.CDS.1819 or Mycobacterium_tuberculosis_H37Rv.RAST.CDS.2620 or Mycobacterium_tuberculosis_H37Rv.RAST.CDS.2463 or Mycobacterium_tuberculosis_H37Rv.RAST.CDS.1818
   MetaNetX MNXR78083

11. stearyl-ACP[acyl-carrier-protein] transferase, EC 2.3.1.180
   CoA + Octadecanoyl-ACP (n-C18:0ACP) <-> acyl carrier protein + Stearoyl-CoA (n-C18:0CoA)  (cytoplasm)
   Genes: Mycobacterium_tuberculosis_H37Rv.RAST.CDS.1818 or Mycobacterium_tuberculosis_H37Rv.RAST.CDS.2463 or Mycobacterium_tuberculosis_H37Rv.RAST.CDS.2620 or Mycobacterium_tuberculosis_H37Rv.RAST.CDS.1819
   MetaNetX MNXR53368

12. tetradecanoyl-ACP[acyl-carrier-protein] transferase, EC 2.3.1.180
   CoA + Myristoyl-ACP (n-C14:0ACP) <-> acyl carrier protein + Tetradecanoyl-CoA (n-C14:0CoA)  (cytoplasm)
   Genes: Mycobacterium_tuberculosis_H37Rv.RAST.CDS.2463 or Mycobacterium_tuberculosis_H37Rv.RAST.CDS.1818 or Mycobacterium_tuberculosis_H37Rv.RAST.CDS.1819 or Mycobacterium_tuberculosis_H37Rv.RAST.CDS.2620
   MetaNetX MNXR53366

13. myristoyl-1-acylglycerol-3-phosphate O-acyltransferase, EC 2.3.1.51
   1-tetradecanoyl-sn-glycerol 3-phosphate + Tetradecanoyl-CoA (n-C14:0CoA) -> CoA + 1,2-ditetradecanoyl-sn-glycerol 3-phosphate  (cytoplasm)
   Genes: Mycobacterium_tuberculosis_H37Rv.RAST.CDS.2735 or Mycobacterium_tuberculosis_H37Rv.RAST.CDS.4184 or Mycobacterium_tuberculosis_H37Rv.RAST.CDS.2395 or Mycobacterium_tuberculosis_H37Rv.RAST.CDS.3321 or Mycobacterium_tuberculosis_H37Rv.RAST.CDS.4183 or Mycobacterium_tuberculosis_H37Rv.RAST.CDS.4182
   MetaNetX MNXR94333

14. CDP-diacylglycerol synthetase (n-C14:0), EC 2.7.7.41
   CTP + H+ + 1,2-ditetradecanoyl-sn-glycerol 3-phosphate -> CDP-1,2-ditetradecanoylglycerol + Diphosphate  (cytoplasm)
   Genes: Mycobacterium_tuberculosis_H37Rv.RAST.CDS.3164
   MetaNetX MNXR82152

15. CDP-Diacylglycerol pyrophostatase (n-C14:0), EC 3.6.1.26
   CDP-1,2-ditetradecanoylglycerol + H2O -> CMP + 2 H+ + 1,2-ditetradecanoyl-sn-glycerol 3-phosphate  (cytoplasm)
   Genes: Mycobacterium_tuberculosis_H37Rv.RAST.CDS.2511
   MetaNetX MNXR81884

16. Phosphatidylglycerol synthase (n-C14:0), EC 2.7.8.5
   CDP-1,2-ditetradecanoylglycerol + Glycerol 3-phosphate -> CMP + H+ + Phosphatidylglycerophosphate (ditetradecanoyl, n-C14:0)  (cytoplasm)
   Genes: Mycobacterium_tuberculosis_H37Rv.RAST.CDS.1999 or Mycobacterium_tuberculosis_H37Rv.RAST.CDS.2872 or Mycobacterium_tuberculosis_H37Rv.RAST.CDS.3014
   MetaNetX MNXR69693

17. Phosphatidylserine syntase (n-C14:0), EC 2.7.8.8
   CDP-1,2-ditetradecanoylglycerol + L-serine -> CMP + H+ + phosphatidylserine (ditetradecanoyl, n-C14:0)  (cytoplasm)
   Genes: Mycobacterium_tuberculosis_H37Rv.RAST.CDS.472
   MetaNetX MNXR69813

18. Phosphatidylserine decarboxylase (n-C14:0), EC 4.1.1.65
   H+ + phosphatidylserine (ditetradecanoyl, n-C14:0) -> CO2 + phosphatidylethanolamine (ditetradecanoyl, n-C14:0)  (cytoplasm)
   Genes: Mycobacterium_tuberculosis_H37Rv.RAST.CDS.473
   MetaNetX MNXR69802

19. stearoyl-1-acylglycerol-3-phosphate O-acyltransferase, EC 2.3.1.51
   1-octadecanoyl-sn-glycerol 3-phosphate + Stearoyl-CoA (n-C18:0CoA) -> CoA + 1,2-dioctadecanoyl-sn-glycerol 3-phosphate  (cytoplasm)
   Genes: Mycobacterium_tuberculosis_H37Rv.RAST.CDS.2395 or Mycobacterium_tuberculosis_H37Rv.RAST.CDS.2735 or Mycobacterium_tuberculosis_H37Rv.RAST.CDS.4184 or Mycobacterium_tuberculosis_H37Rv.RAST.CDS.4182 or Mycobacterium_tuberculosis_H37Rv.RAST.CDS.3321 or Mycobacterium_tuberculosis_H37Rv.RAST.CDS.4183
   MetaNetX MNXR94334

20. CDP-diacylglycerol synthetase (n-C18:0), EC 2.7.7.41
   CTP + H+ + 1,2-dioctadecanoyl-sn-glycerol 3-phosphate -> CDP-1,2-dioctadecanoylglycerol + Diphosphate  (cytoplasm)
   Genes: Mycobacterium_tuberculosis_H37Rv.RAST.CDS.3164
   MetaNetX MNXR82154

21. CDP-Diacylglycerol pyrophostatase (n-C18:0), EC 3.6.1.26
   CDP-1,2-dioctadecanoylglycerol + H2O -> CMP + 2 H+ + 1,2-dioctadecanoyl-sn-glycerol 3-phosphate  (cytoplasm)
   Genes: Mycobacterium_tuberculosis_H37Rv.RAST.CDS.2511
   MetaNetX MNXR81886

22. Phosphatidate phosphatase (n-C18:0), EC 3.1.3.4
   H2O + 1,2-dioctadecanoyl-sn-glycerol 3-phosphate -> 1,2-Diacyl-sn-glycerol (dioctadecanoyl, n-C18:0) + phosphate  (cytoplasm)
   MetaNetX MNXR94236

23. Phosphatidylglycerol synthase (n-C18:0), EC 2.7.8.5
   CDP-1,2-dioctadecanoylglycerol + Glycerol 3-phosphate -> CMP + H+ + Phosphatidylglycerophosphate (dioctadecanoyl, n-C18:0)  (cytoplasm)
   Genes: Mycobacterium_tuberculosis_H37Rv.RAST.CDS.3014 or Mycobacterium_tuberculosis_H37Rv.RAST.CDS.2872 or Mycobacterium_tuberculosis_H37Rv.RAST.CDS.1999
   MetaNetX MNXR69698

24. phosphatidylglycerol phosphate phosphatase (n-C18:0), EC 3.1.3.27
   H2O + Phosphatidylglycerophosphate (dioctadecanoyl, n-C18:0) -> Phosphatidylglycerol (dioctadecanoyl, n-C18:0) + phosphate  (cytoplasm)
   MetaNetX MNXR69686

25. stearoyl-cardiolipin synthase, EC 2.7.8.-
   2 Phosphatidylglycerol (dioctadecanoyl, n-C18:0) <-> cardiolipin (tetraoctadecanoyl, n-C18:0) + Glycerol  (cytoplasm)
   MetaNetX MNXR80555

26. anteisoheptadecanoyl-cardiolipin synthase, EC 2.7.8.-
   2 Phosphatidylglycerol (14-methyl-hexadecanoyl, anteiso-C17) <-> cardiolipin (14-methyl-hexadecanoyl, anteiso-C17) + Glycerol  (cytoplasm)
   MetaNetX MNXR80557

27. isoheptadecanoyl-cardiolipin synthase, EC 2.7.8.-
   2 Phosphatidylglycerol (15-methyl-hexadecanoyl, iso-C17) <-> cardiolipin (15-methyl-hexadecanoyl, iso-C17) + Glycerol  (cytoplasm)
   MetaNetX MNXR80556

28. Glycerol Kinase, EC 2.7.1.30
   ATP + Glycerol -> ADP + Glycerol 3-phosphate + H+  (cytoplasm)
   Genes: Mycobacterium_tuberculosis_H37Rv.RAST.CDS.4055
   Rhea 21647; KEGG R00847; MetaNetX MNXR100348

29. glycerol-3-phosphate acyltransferase (C12:0), EC 2.3.1.15
   Dodecanoyl-ACP (n-C12:0ACP) + Glycerol 3-phosphate -> 1-acyl-sn-glycerol 3-phosphate(2-) + acyl carrier protein  (cytoplasm)
   Genes: Mycobacterium_tuberculosis_H37Rv.RAST.CDS.1703 or Mycobacterium_tuberculosis_H37Rv.RAST.CDS.2734
   MetaNetX MNXR55513

30. 1-tetradecanoyl-sn-glycerol 3-phosphate O-acyltransferase (n-C12:0), EC 2.3.1.51
   1-acyl-sn-glycerol 3-phosphate(2-) + Dodecanoyl-ACP (n-C12:0ACP) -> acyl carrier protein + 1,2-didodecanoyl-sn-glycerol 3-phosphate  (cytoplasm)
   Genes: Mycobacterium_tuberculosis_H37Rv.RAST.CDS.3321 or Mycobacterium_tuberculosis_H37Rv.RAST.CDS.4183 or Mycobacterium_tuberculosis_H37Rv.RAST.CDS.4182 or Mycobacterium_tuberculosis_H37Rv.RAST.CDS.2735 or Mycobacterium_tuberculosis_H37Rv.RAST.CDS.4184 or Mycobacterium_tuberculosis_H37Rv.RAST.CDS.2395
   MetaNetX MNXR68311

31. CDP-diacylglycerol synthetase (n-C12:0), EC 2.7.7.41
   CTP + H+ + 1,2-didodecanoyl-sn-glycerol 3-phosphate -> CDP-1,2-didodecanoylglycerol + Diphosphate  (cytoplasm)
   Genes: Mycobacterium_tuberculosis_H37Rv.RAST.CDS.3164
   MetaNetX MNXR68647

32. CDP-Diacylglycerol pyrophostatase (n-C12:0), EC 3.6.1.26
   CDP-1,2-didodecanoylglycerol + H2O -> CMP + 2 H+ + 1,2-didodecanoyl-sn-glycerol 3-phosphate  (cytoplasm)
   Genes: Mycobacterium_tuberculosis_H37Rv.RAST.CDS.2511
   MetaNetX MNXR68488

33. Phosphatidylglycerol synthase (n-C12:0), EC 2.7.8.5
   CDP-1,2-didodecanoylglycerol + Glycerol 3-phosphate -> CMP + H+ + Phosphatidylglycerophosphate (didodecanoyl, n-C12:0)  (cytoplasm)
   Genes: Mycobacterium_tuberculosis_H37Rv.RAST.CDS.1999 or Mycobacterium_tuberculosis_H37Rv.RAST.CDS.2872 or Mycobacterium_tuberculosis_H37Rv.RAST.CDS.3014
   MetaNetX MNXR69692

34. Phosphatidylserine syntase (n-C12:0), EC 2.7.8.8
   CDP-1,2-didodecanoylglycerol + L-serine -> CMP + H+ + phosphatidylserine (didodecanoyl, n-C12:0)  (cytoplasm)
   Genes: Mycobacterium_tuberculosis_H37Rv.RAST.CDS.472
   MetaNetX MNXR69812

35. Phosphatidylserine decarboxylase (n-C12:0), EC 4.1.1.65
   H+ + phosphatidylserine (didodecanoyl, n-C12:0) -> CO2 + phosphatidylethanolamine (didodecanoyl, n-C12:0)  (cytoplasm)
   Genes: Mycobacterium_tuberculosis_H37Rv.RAST.CDS.473
   MetaNetX MNXR84034

36. Lysophospholipase L1 (2-acylglycerophosphotidate, n-C12:0), EC 3.1.1.5
   1-acyl-sn-glycerol 3-phosphate(2-) + H2O -> laurate + Glycerol 3-phosphate + H+  (cytoplasm)
   Genes: Mycobacterium_tuberculosis_H37Rv.RAST.CDS.205 or Mycobacterium_tuberculosis_H37Rv.RAST.CDS.3133
   MetaNetX MNXR3269

37. glycerol-3-phosphate acyltransferase (C14:0), EC 2.3.1.15
   Glycerol 3-phosphate + Myristoyl-ACP (n-C14:0ACP) -> 1-tetradecanoyl-sn-glycerol 3-phosphate + acyl carrier protein  (cytoplasm)
   Genes: Mycobacterium_tuberculosis_H37Rv.RAST.CDS.1703 or Mycobacterium_tuberculosis_H37Rv.RAST.CDS.2734
   MetaNetX MNXR69065

38. 1-tetradecanoyl-sn-glycerol 3-phosphate O-acyltransferase (n-C14:0), EC 2.3.1.51
   1-tetradecanoyl-sn-glycerol 3-phosphate + Myristoyl-ACP (n-C14:0ACP) -> acyl carrier protein + 1,2-ditetradecanoyl-sn-glycerol 3-phosphate  (cytoplasm)
   Genes: Mycobacterium_tuberculosis_H37Rv.RAST.CDS.2395 or Mycobacterium_tuberculosis_H37Rv.RAST.CDS.2735 or Mycobacterium_tuberculosis_H37Rv.RAST.CDS.4184 or Mycobacterium_tuberculosis_H37Rv.RAST.CDS.4182 or Mycobacterium_tuberculosis_H37Rv.RAST.CDS.3321 or Mycobacterium_tuberculosis_H37Rv.RAST.CDS.4183
   MetaNetX MNXR81582

39. Lysophospholipase L1 (2-acylglycerophosphotidate, n-C14:0), EC 3.1.1.5
   1-tetradecanoyl-sn-glycerol 3-phosphate + H2O -> Glycerol 3-phosphate + H+ + tetradecanoate (n-C14:0)  (cytoplasm)
   Genes: Mycobacterium_tuberculosis_H37Rv.RAST.CDS.205 or Mycobacterium_tuberculosis_H37Rv.RAST.CDS.3133
   MetaNetX MNXR3270

40. glycerol-3-phosphate acyltransferase (C14:1), EC 2.3.1.15
   Glycerol 3-phosphate + cis-tetradec-7-enoyl-[acyl-carrier protein] (n-C14:1) -> 1-tetradec-7-enoyl-sn-glycerol 3-phosphate + acyl carrier protein  (cytoplasm)
   Genes: Mycobacterium_tuberculosis_H37Rv.RAST.CDS.1703 or Mycobacterium_tuberculosis_H37Rv.RAST.CDS.2734
   MetaNetX MNXR69066

41. 1-tetradec-7-enoyl-sn-glycerol 3-phosphate O-acyltransferase (n-C14:1), EC 2.3.1.51
   1-tetradec-7-enoyl-sn-glycerol 3-phosphate + cis-tetradec-7-enoyl-[acyl-carrier protein] (n-C14:1) -> acyl carrier protein + 1,2-ditetradec-7-enoyl-sn-glycerol 3-phosphate  (cytoplasm)
   Genes: Mycobacterium_tuberculosis_H37Rv.RAST.CDS.4183 or Mycobacterium_tuberculosis_H37Rv.RAST.CDS.3321 or Mycobacterium_tuberculosis_H37Rv.RAST.CDS.4182 or Mycobacterium_tuberculosis_H37Rv.RAST.CDS.4184 or Mycobacterium_tuberculosis_H37Rv.RAST.CDS.2735 or Mycobacterium_tuberculosis_H37Rv.RAST.CDS.2395
   MetaNetX MNXR68313

42. CDP-diacylglycerol synthetase (n-C14:1), EC 2.7.7.41
   CTP + H+ + 1,2-ditetradec-7-enoyl-sn-glycerol 3-phosphate -> CDP-1,2-ditetradec-7-enoylglycerol + Diphosphate  (cytoplasm)
   Genes: Mycobacterium_tuberculosis_H37Rv.RAST.CDS.3164
   MetaNetX MNXR68649

43. CDP-Diacylglycerol pyrophostatase (n-C14:1), EC 3.6.1.26
   CDP-1,2-ditetradec-7-enoylglycerol + H2O -> CMP + 2 H+ + 1,2-ditetradec-7-enoyl-sn-glycerol 3-phosphate  (cytoplasm)
   Genes: Mycobacterium_tuberculosis_H37Rv.RAST.CDS.2511
   MetaNetX MNXR68490

44. Phosphatidylglycerol synthase (n-C14:1), EC 2.7.8.5
   CDP-1,2-ditetradec-7-enoylglycerol + Glycerol 3-phosphate -> CMP + H+ + Phosphatidylglycerophosphate (ditetradec-7-enoyl, n-C14:1)  (cytoplasm)
   Genes: Mycobacterium_tuberculosis_H37Rv.RAST.CDS.1999 or Mycobacterium_tuberculosis_H37Rv.RAST.CDS.2872 or Mycobacterium_tuberculosis_H37Rv.RAST.CDS.3014
   MetaNetX MNXR69694

45. Phosphatidylserine syntase (n-C14:1), EC 2.7.8.8
   CDP-1,2-ditetradec-7-enoylglycerol + L-serine -> CMP + H+ + phosphatidylserine (ditetradec-7-enoyl, n-C14:1)  (cytoplasm)
   Genes: Mycobacterium_tuberculosis_H37Rv.RAST.CDS.472
   MetaNetX MNXR69814

46. Phosphatidylserine decarboxylase (n-C14:1), EC 4.1.1.65
   H+ + phosphatidylserine (ditetradec-7-enoyl, n-C14:1) -> CO2 + phosphatidylethanolamine (ditetradec-7-enoyl, n-C14:1)  (cytoplasm)
   Genes: Mycobacterium_tuberculosis_H37Rv.RAST.CDS.473
   MetaNetX MNXR94266

47. Lysophospholipase L1 (2-acylglycerophosphotidate, n-C14:1), EC 3.1.1.5
   1-tetradec-7-enoyl-sn-glycerol 3-phosphate + H2O -> Glycerol 3-phosphate + H+ + tetradecenoate (n-C14:1)  (cytoplasm)
   Genes: Mycobacterium_tuberculosis_H37Rv.RAST.CDS.205 or Mycobacterium_tuberculosis_H37Rv.RAST.CDS.3133
   MetaNetX MNXR69333

48. glycerol-3-phosphate acyltransferase (C16:0), EC 2.3.1.15
   Glycerol 3-phosphate + Palmitoyl-ACP (n-C16:0ACP) -> 1-hexadecanoyl-sn-glycerol 3-phosphate + acyl carrier protein  (cytoplasm)
   Genes: Mycobacterium_tuberculosis_H37Rv.RAST.CDS.1703 or Mycobacterium_tuberculosis_H37Rv.RAST.CDS.2734
   MetaNetX MNXR69067

49. palmitoyl-1-acylglycerol-3-phosphate O-acyltransferase, EC 2.3.1.51
   1-hexadecanoyl-sn-glycerol 3-phosphate + Palmitoyl-CoA (n-C16:0CoA) -> CoA + 1,2-dihexadecanoyl-sn-glycerol 3-phosphate  (cytoplasm)
   Genes: Mycobacterium_tuberculosis_H37Rv.RAST.CDS.2395 or Mycobacterium_tuberculosis_H37Rv.RAST.CDS.4184 or Mycobacterium_tuberculosis_H37Rv.RAST.CDS.2735 or Mycobacterium_tuberculosis_H37Rv.RAST.CDS.4182 or Mycobacterium_tuberculosis_H37Rv.RAST.CDS.4183 or Mycobacterium_tuberculosis_H37Rv.RAST.CDS.3321
   MetaNetX MNXR94332

50. CDP-diacylglycerol synthetase (n-C16:0), EC 2.7.7.41
   CTP + H+ + 1,2-dihexadecanoyl-sn-glycerol 3-phosphate -> CDP-1,2-dihexadecanoylglycerol + Diphosphate  (cytoplasm)
   Genes: Mycobacterium_tuberculosis_H37Rv.RAST.CDS.3164
   MetaNetX MNXR82153

51. CDP-Diacylglycerol pyrophostatase (n-C16:0), EC 3.6.1.26
   CDP-1,2-dihexadecanoylglycerol + H2O -> CMP + 2 H+ + 1,2-dihexadecanoyl-sn-glycerol 3-phosphate  (cytoplasm)
   Genes: Mycobacterium_tuberculosis_H37Rv.RAST.CDS.2511
   MetaNetX MNXR81885

52. Phosphatidylglycerol synthase (n-C16:0), EC 2.7.8.5
   CDP-1,2-dihexadecanoylglycerol + Glycerol 3-phosphate -> CMP + H+ + Phosphatidylglycerophosphate (dihexadecanoyl, n-C16:0)  (cytoplasm)
   Genes: Mycobacterium_tuberculosis_H37Rv.RAST.CDS.2872 or Mycobacterium_tuberculosis_H37Rv.RAST.CDS.3014 or Mycobacterium_tuberculosis_H37Rv.RAST.CDS.1999
   MetaNetX MNXR69695

53. Phosphatidylserine syntase (n-C16:0), EC 2.7.8.8
   CDP-1,2-dihexadecanoylglycerol + L-serine -> CMP + H+ + phosphatidylserine (dihexadecanoyl, n-C16:0)  (cytoplasm)
   Genes: Mycobacterium_tuberculosis_H37Rv.RAST.CDS.472
   MetaNetX MNXR69815

54. Phosphatidylserine decarboxylase (n-C16:0), EC 4.1.1.65
   H+ + phosphatidylserine (dihexadecanoyl, n-C16:0) -> CO2 + phosphatidylethanolamine (dihexadecanoyl, n-C16:0)  (cytoplasm)
   Genes: Mycobacterium_tuberculosis_H37Rv.RAST.CDS.473
   MetaNetX MNXR69804

55. 1-hexadecanoyl-sn-glycerol 3-phosphate O-acyltransferase (n-C16:0), EC 2.3.1.51
   1-hexadecanoyl-sn-glycerol 3-phosphate + Palmitoyl-ACP (n-C16:0ACP) -> acyl carrier protein + 1,2-dihexadecanoyl-sn-glycerol 3-phosphate  (cytoplasm)
   Genes: Mycobacterium_tuberculosis_H37Rv.RAST.CDS.3321 or Mycobacterium_tuberculosis_H37Rv.RAST.CDS.4183 or Mycobacterium_tuberculosis_H37Rv.RAST.CDS.4182 or Mycobacterium_tuberculosis_H37Rv.RAST.CDS.2735 or Mycobacterium_tuberculosis_H37Rv.RAST.CDS.4184 or Mycobacterium_tuberculosis_H37Rv.RAST.CDS.2395
   MetaNetX MNXR81583

56. Lysophospholipase L1 (2-acylglycerophosphotidate, n-C16:0), EC 3.1.1.5
   1-hexadecanoyl-sn-glycerol 3-phosphate + H2O -> Glycerol 3-phosphate + H+ + Hexadecanoate (n-C16:0)  (cytoplasm)
   Genes: Mycobacterium_tuberculosis_H37Rv.RAST.CDS.3133 or Mycobacterium_tuberculosis_H37Rv.RAST.CDS.205
   MetaNetX MNXR69334

57. glycerol-3-phosphate acyltransferase (C16:1), EC 2.3.1.15
   Glycerol 3-phosphate + cis-hexadec-9-enoyl-[acyl-carrier protein] (n-C16:1) -> 1-hexadec-9-enoyl-sn-glycerol 3-phosphate + acyl carrier protein  (cytoplasm)
   Genes: Mycobacterium_tuberculosis_H37Rv.RAST.CDS.1703 or Mycobacterium_tuberculosis_H37Rv.RAST.CDS.2734
   MetaNetX MNXR82925

58. 1-hexadec-7-enoyl-sn-glycerol 3-phosphate O-acyltransferase (n-C16:1), EC 2.3.1.51
   1-hexadec-9-enoyl-sn-glycerol 3-phosphate + cis-hexadec-9-enoyl-[acyl-carrier protein] (n-C16:1) -> acyl carrier protein + 1,2-dihexadec-9-enoyl-sn-glycerol 3-phosphate  (cytoplasm)
   Genes: Mycobacterium_tuberculosis_H37Rv.RAST.CDS.2395 or Mycobacterium_tuberculosis_H37Rv.RAST.CDS.2735 or Mycobacterium_tuberculosis_H37Rv.RAST.CDS.4184 or Mycobacterium_tuberculosis_H37Rv.RAST.CDS.4182 or Mycobacterium_tuberculosis_H37Rv.RAST.CDS.3321 or Mycobacterium_tuberculosis_H37Rv.RAST.CDS.4183
   MetaNetX MNXR81585

59. CDP-diacylglycerol synthetase (n-C16:1), EC 2.7.7.41
   CTP + H+ + 1,2-dihexadec-9-enoyl-sn-glycerol 3-phosphate -> CDP-1,2-dihexadec-9-enoylglycerol + Diphosphate  (cytoplasm)
   Genes: Mycobacterium_tuberculosis_H37Rv.RAST.CDS.3164
   MetaNetX MNXR68652

60. CDP-Diacylglycerol pyrophostatase (n-C16:1), EC 3.6.1.26
   CDP-1,2-dihexadec-9-enoylglycerol + H2O -> CMP + 2 H+ + 1,2-dihexadec-9-enoyl-sn-glycerol 3-phosphate  (cytoplasm)
   Genes: Mycobacterium_tuberculosis_H37Rv.RAST.CDS.2511
   MetaNetX MNXR68493

61. Phosphatidylglycerol synthase (n-C16:1), EC 2.7.8.5
   CDP-1,2-dihexadec-9-enoylglycerol + Glycerol 3-phosphate -> CMP + H+ + Phosphatidylglycerophosphate (dihexadec-9-enoyl, n-C16:1)  (cytoplasm)
   Genes: Mycobacterium_tuberculosis_H37Rv.RAST.CDS.3014 or Mycobacterium_tuberculosis_H37Rv.RAST.CDS.2872 or Mycobacterium_tuberculosis_H37Rv.RAST.CDS.1999
   MetaNetX MNXR69697

62. Phosphatidylserine syntase (n-C16:1), EC 2.7.8.8
   CDP-1,2-dihexadec-9-enoylglycerol + L-serine -> CMP + H+ + phosphatidylserine (dihexadec-9-enoyl, n-C16:1)  (cytoplasm)
   Genes: Mycobacterium_tuberculosis_H37Rv.RAST.CDS.472
   MetaNetX MNXR69816

63. Phosphatidylserine decarboxylase (n-C16:1), EC 4.1.1.65
   H+ + phosphatidylserine (dihexadec-9-enoyl, n-C16:1) -> CO2 + phosphatidylethanolamine (dihexadec-9enoyl, n-C16:1)  (cytoplasm)
   Genes: Mycobacterium_tuberculosis_H37Rv.RAST.CDS.473
   MetaNetX MNXR84036

64. Lysophospholipase L1 (2-acylglycerophosphotidate, n-C16:1), EC 3.1.1.5
   1-hexadec-9-enoyl-sn-glycerol 3-phosphate + H2O -> Glycerol 3-phosphate + H+ + Hexadecenoate (n-C16:1)  (cytoplasm)
   Genes: Mycobacterium_tuberculosis_H37Rv.RAST.CDS.205 or Mycobacterium_tuberculosis_H37Rv.RAST.CDS.3133
   MetaNetX MNXR80380

65. glycerol-3-phosphate acyltransferase (C18:0), EC 2.3.1.15
   Glycerol 3-phosphate + Octadecanoyl-ACP (n-C18:0ACP) -> 1-octadecanoyl-sn-glycerol 3-phosphate + acyl carrier protein  (cytoplasm)
   Genes: Mycobacterium_tuberculosis_H37Rv.RAST.CDS.1703 or Mycobacterium_tuberculosis_H37Rv.RAST.CDS.2734
   MetaNetX MNXR82926

66. 1-octadecanoyl-sn-glycerol 3-phosphate O-acyltransferase (n-C18:0), EC 2.3.1.51
   1-octadecanoyl-sn-glycerol 3-phosphate + Octadecanoyl-ACP (n-C18:0ACP) -> acyl carrier protein + 1,2-dioctadecanoyl-sn-glycerol 3-phosphate  (cytoplasm)
   Genes: Mycobacterium_tuberculosis_H37Rv.RAST.CDS.4184 or Mycobacterium_tuberculosis_H37Rv.RAST.CDS.2735 or Mycobacterium_tuberculosis_H37Rv.RAST.CDS.2395 or Mycobacterium_tuberculosis_H37Rv.RAST.CDS.4183 or Mycobacterium_tuberculosis_H37Rv.RAST.CDS.3321 or Mycobacterium_tuberculosis_H37Rv.RAST.CDS.4182
   MetaNetX MNXR81586

67. Lysophospholipase L1 (2-acylglycerophosphotidate, n-C18:0), EC 3.1.1.5
   1-octadecanoyl-sn-glycerol 3-phosphate + H2O -> Glycerol 3-phosphate + H+ + octadecanoate (n-C18:0)  (cytoplasm)
   Genes: Mycobacterium_tuberculosis_H37Rv.RAST.CDS.205 or Mycobacterium_tuberculosis_H37Rv.RAST.CDS.3133
   MetaNetX MNXR69336

68. glycerol-3-phosphate acyltransferase (C18:1), EC 2.3.1.15
   Glycerol 3-phosphate + cis-octadec-11-enoyl-[acyl-carrier protein] (n-C18:1) -> 1-octadec-11-enoyl-sn-glycerol 3-phosphate + acyl carrier protein  (cytoplasm)
   Genes: Mycobacterium_tuberculosis_H37Rv.RAST.CDS.1703 or Mycobacterium_tuberculosis_H37Rv.RAST.CDS.2734
   MetaNetX MNXR82928

69. 1-octadec-7-enoyl-sn-glycerol 3-phosphate O-acyltransferase (n-C18:1), EC 2.3.1.51
   1-octadec-11-enoyl-sn-glycerol 3-phosphate + cis-octadec-11-enoyl-[acyl-carrier protein] (n-C18:1) -> acyl carrier protein + 1,2-dioctadec-11-enoyl-sn-glycerol 3-phosphate  (cytoplasm)
   Genes: Mycobacterium_tuberculosis_H37Rv.RAST.CDS.4184 or Mycobacterium_tuberculosis_H37Rv.RAST.CDS.2735 or Mycobacterium_tuberculosis_H37Rv.RAST.CDS.2395 or Mycobacterium_tuberculosis_H37Rv.RAST.CDS.4183 or Mycobacterium_tuberculosis_H37Rv.RAST.CDS.3321 or Mycobacterium_tuberculosis_H37Rv.RAST.CDS.4182
   MetaNetX MNXR81588

70. CDP-diacylglycerol synthetase (n-C18:1), EC 2.7.7.41
   CTP + H+ + 1,2-dioctadec-11-enoyl-sn-glycerol 3-phosphate -> CDP-1,2-dioctadec-11-enoylglycerol + Diphosphate  (cytoplasm)
   Genes: Mycobacterium_tuberculosis_H37Rv.RAST.CDS.3164
   MetaNetX MNXR68654

71. CDP-Diacylglycerol pyrophostatase (n-C18:1), EC 3.6.1.26
   CDP-1,2-dioctadec-11-enoylglycerol + H2O -> CMP + 2 H+ + 1,2-dioctadec-11-enoyl-sn-glycerol 3-phosphate  (cytoplasm)
   Genes: Mycobacterium_tuberculosis_H37Rv.RAST.CDS.2511
   MetaNetX MNXR68495

72. Phosphatidylglycerol synthase (n-C18:1), EC 2.7.8.5
   CDP-1,2-dioctadec-11-enoylglycerol + Glycerol 3-phosphate -> CMP + H+ + Phosphatidylglycerophosphate (dioctadec-11-enoyl, n-C18:1)  (cytoplasm)
   Genes: Mycobacterium_tuberculosis_H37Rv.RAST.CDS.2872 or Mycobacterium_tuberculosis_H37Rv.RAST.CDS.3014 or Mycobacterium_tuberculosis_H37Rv.RAST.CDS.1999
   MetaNetX MNXR69699

73. Phosphatidylserine syntase (n-C18:1), EC 2.7.8.8
   CDP-1,2-dioctadec-11-enoylglycerol + L-serine -> CMP + H+ + phosphatidylserine (dioctadec-11-enoyl, n-C18:1)  (cytoplasm)
   Genes: Mycobacterium_tuberculosis_H37Rv.RAST.CDS.472
   MetaNetX MNXR69818

74. Phosphatidylserine decarboxylase (n-C18:1), EC 4.1.1.65
   H+ + phosphatidylserine (dioctadec-11-enoyl, n-C18:1) -> CO2 + phosphatidylethanolamine (dioctadec-11-enoyl, n-C18:1)  (cytoplasm)
   Genes: Mycobacterium_tuberculosis_H37Rv.RAST.CDS.473
   MetaNetX MNXR69807

75. Lysophospholipase L1 (2-acylglycerophosphotidate, n-C18:1), EC 3.1.1.5
   1-octadec-11-enoyl-sn-glycerol 3-phosphate + H2O -> Glycerol 3-phosphate + H+ + octadecenoate (n-C18:1)  (cytoplasm)
   Genes: Mycobacterium_tuberculosis_H37Rv.RAST.CDS.205 or Mycobacterium_tuberculosis_H37Rv.RAST.CDS.3133
   MetaNetX MNXR69337

76. anteisopentadecanoyl-glycerol-3-phosphate O-acyltransferase, EC 2.3.1.15
   fa4coa,Anteiso-C15:0 CoA Anteisopentadecanoyl-CoA + Glycerol 3-phosphate + H+ -> 1-anteisopentadecanoyl-sn-glycerol 3-phosphate (12-methyl-tetradecanoyl, anteiso-C15) + CoA  (cytoplasm)
   Genes: Mycobacterium_tuberculosis_H37Rv.RAST.CDS.2734 or Mycobacterium_tuberculosis_H37Rv.RAST.CDS.1703
   MetaNetX MNXR28666

77. anteisopentadecanoyl-1-acylglycerol-3-phosphate O-acyltransferase, EC 2.3.1.51
   1-anteisopentadecanoyl-sn-glycerol 3-phosphate (12-methyl-tetradecanoyl, anteiso-C15) + fa4coa,Anteiso-C15:0 CoA Anteisopentadecanoyl-CoA -> CoA + H+ + 1,2-dianteisopentadecanoyl-sn-glycerol 3-phosphate (12-methyl-tetradecanoyl, anteiso-C15)  (cytoplasm)
   Genes: Mycobacterium_tuberculosis_H37Rv.RAST.CDS.4182 or Mycobacterium_tuberculosis_H37Rv.RAST.CDS.4183 or Mycobacterium_tuberculosis_H37Rv.RAST.CDS.3321 or Mycobacterium_tuberculosis_H37Rv.RAST.CDS.2395 or Mycobacterium_tuberculosis_H37Rv.RAST.CDS.4184 or Mycobacterium_tuberculosis_H37Rv.RAST.CDS.2735
   MetaNetX MNXR28675

78. anteisopentadecanoyl-phosphatidate cytidylyltransferase, EC 2.7.7.41
   CTP + H+ + 1,2-dianteisopentadecanoyl-sn-glycerol 3-phosphate (12-methyl-tetradecanoyl, anteiso-C15) -> CDP-1,2-dianteisopentadecanoylglycerol (12-methyl-tetradecanoyl, anteiso-C15) + Diphosphate  (cytoplasm)
   Genes: Mycobacterium_tuberculosis_H37Rv.RAST.CDS.3164
   MetaNetX MNXR80505

79. anteisopentadecanoyl-CDPdiacylglycerolsn-glycerol-3-phosphate 3-phosphatidyltransferase, EC 2.7.8.5
   CDP-1,2-dianteisopentadecanoylglycerol (12-methyl-tetradecanoyl, anteiso-C15) + Glycerol 3-phosphate -> CMP + H+ + Phosphatidylglycerophosphate (12-methyl-tetradecanoyl, anteiso-C15)  (cytoplasm)
   Genes: Mycobacterium_tuberculosis_H37Rv.RAST.CDS.2872 or Mycobacterium_tuberculosis_H37Rv.RAST.CDS.3014 or Mycobacterium_tuberculosis_H37Rv.RAST.CDS.1999
   MetaNetX MNXR28720

80. anteisopentadecanoyl-CDPdiacylglycerol-serine O-phosphatidyltransferase, EC 2.7.8.8
   CDP-1,2-dianteisopentadecanoylglycerol (12-methyl-tetradecanoyl, anteiso-C15) + L-serine -> CMP + H+ + Phosphatidylserine (12-methyl-tetradecanoyl, anteiso-C15)  (cytoplasm)
   Genes: Mycobacterium_tuberculosis_H37Rv.RAST.CDS.472
   MetaNetX MNXR28687